A KEGG organism pathway
Organism: Bdellovibrio sp. NC01 (Prokaryotes > Bacteria > Bdellovibrionota > Bdellovibrio)
Derived from the reference map by orthology, which does not show that the pathway is active here.

Interactions and regulation (reference wiring, genes placed by orthology)
* Key: -> activation, -| inhibition, => induced expression, =| repressed expression, --- binding, -+- dissociation, ..> indirect effect, -/- lost interaction, ... state change.
* DOE51_02885 [cheA]/DOE51_12090 [cheA]/DOE51_17015 [cheA] -> DOE51_00525 [cheY]/DOE51_08685 [cheY]/DOE51_12095 [cheY]; DOE51_02895 [cheB]/DOE51_17005 [cheB] (phosphorylation)
* DOE51_02895 [cheB]/DOE51_17005 [cheB] -> DOE51_01900 [mcp] group (DOE51_01900 [mcp], DOE51_05130 [mcp], DOE51_05360 [mcp], DOE51_06845 [mcp], DOE51_06850 [mcp], DOE51_07130 [mcp], DOE51_08245 [mcp], DOE51_13065 [mcp], DOE51_14305 [mcp], DOE51_14760 [mcp], DOE51_15860 [mcp]) (demethylation, inhibition)
* DOE51_01900 [mcp] group -> the complex of DOE51_02890 [cheW]/DOE51_14290 [cheW]/DOE51_17020 [cheW] + DOE51_02885 [cheA]/DOE51_12090 [cheA]/DOE51_17015 [cheA]
* DOE51_00525 [cheY]/DOE51_08685 [cheY]/DOE51_12095 [cheY] ..> the complex of fliN + fliM + fliG
* the complex of fliN + fliM + fliG ..> the complex of motA/DOE51_00720 [motA] + DOE51_00725 [motB]/DOE51_16045 [motB]
* DOE51_14295 [cheD] -> DOE51_01900 [mcp] group
* DOE51_14300 [cheR]/DOE51_17010 [cheR] -> DOE51_01900 [mcp] group (methylation, inhibition)
* DOE51_08680 [cheX] -| DOE51_00525 [cheY]/DOE51_08685 [cheY]/DOE51_12095 [cheY] (dephosphorylation)
* fliN -| DOE51_00525 [cheY]/DOE51_08685 [cheY]/DOE51_12095 [cheY] (dephosphorylation)
* D-Ribose -> DOE51_09785 [rbsB]

Genes
* DOE51_01900: chemotaxis protein [K03406]
* DOE51_05130: methyl-accepting chemotaxis protein [K03406]
* DOE51_05360: chemotaxis protein [K03406]
* DOE51_06845: chemotaxis protein [K03406]
* DOE51_06850: chemotaxis protein [K03406]
* DOE51_07130: chemotaxis protein [K03406]
* DOE51_08245: chemotaxis protein [K03406]
* DOE51_13065: hypothetical protein [K03406]
* DOE51_14305: chemotaxis protein [K03406]
* DOE51_14760: hypothetical protein [K03406]
* DOE51_15860: chemotaxis protein [K03406]
* DOE51_09785: sugar ABC transporter substrate-binding protein [K10439]
* DOE51_02885: histidine kinase [K03407; EC 2.7.13.3]
* DOE51_12090: histidine kinase [K03407; EC 2.7.13.3]
* DOE51_17015: chemotaxis protein CheA [K03407; EC 2.7.13.3]
* DOE51_02890: chemotaxis protein [K03408]
* DOE51_14290: hypothetical protein [K03408]
* DOE51_17020: chemotaxis protein CheW [K03408]
* DOE51_00525: response regulator [K03413]
* DOE51_08685: response regulator [K03413]
* DOE51_12095: hypothetical protein [K03413]
* DOE51_08680: chemotaxis protein CheX [K03409]
* DOE51_02895: chemotaxis protein CheB [K03412; EC 3.1.1.61, 3.5.1.44]
* DOE51_17005: chemotaxis response regulator protein-glutamate methylesterase [K03412; EC 3.1.1.61, 3.5.1.44]
* DOE51_14295: chemotaxis protein CheD [K03411; EC 3.5.1.44]
* DOE51_14300: protein-glutamate O-methyltransferase CheR [K00575; EC 2.1.1.80]
* DOE51_17010: protein-glutamate O-methyltransferase CheR [K00575; EC 2.1.1.80]
* fliG (DOE51_16740): flagellar motor switch protein FliG [K02410]
* fliM (DOE51_16420): flagellar motor switch protein FliM [K02416]
* fliN (DOE51_16415): flagellar motor switch protein FliN [K02417]
* DOE51_00720: flagellar motor protein [K02556]
* motA (DOE51_16050): flagellar motor stator protein MotA [K02556]
* DOE51_00725: chemotaxis protein MotB [K02557]
* DOE51_16045: chemotaxis protein MotB [K02557]

Name of this pathway: Bacterial chemotaxis - Bdellovibrio sp. NC01
KEGG pathway bdc02030
Class: Cellular Processes > Cell motility
